One subsystem of 571.376 (emmamglass/ProbioticsAndWomensHealth), a genome-scale metabolic model of Klebsiella oxytoca: 25 reactions and 52 genes.
The model file names no subsystems; reactions are grouped by the subsystem or pathway that their identifiers have in BiGG, VMH, KEGG or MetaCyc, so a group may be only a fragment of its pathway.
Identifiers like byi:BYI23_A026460 are KEGG genes, often of other species, which seem to stand in for this genome's matching genes.

1. L-Arogenate hydro-lyase (decarboxylating), EC 4.2.1.51, 4.2.1.91
   Pretyrosine + H+ => L-Phenylalanine + H2O + CO2  (cytosol)
   Genes: byi:BYI23_A026460 or vsa:VSAL_I1534 or pcaf:DSC91_003331 or cvc:BKX93_14295 or ccup:BKK81_22535 or kox:KOX_00340 or bbay:A4V04_08065 or pla:Plav_0286 or bra:BRADO3810 or psea:WY02_02700 or fva:FV113G1_16900 or vfi:VF_1270 or kma:B9H00_07035 or bvv:BHK69_04885 or kox:KOX_00030 or ful:C4N20_13790 or sri:SELR_07540 or rhz:RHPLAN_60260 or bsym:CIT39_14715 or sbh:SBI_02924

2. Shikimate:Pyrroloquinoline-Quinone 3-Oxidoreductase, EC 1.1.5.8, 1.1.99.25
   Pyrroloquinoline-quinone + Shikimate => PQQH2 + 3-Dehydroshikimate  (cytosol)
   Genes: kox:KOX_19605 or koc:AB185_19520

3. 3-DEHYDROQUINATE-DEHYDRATASE-RXN, EC 4.2.1.10
   5-Dehydroquinate <=> H2O + 3-Dehydroshikimate  (cytosol)
   Genes: koe:A225_0873 or esa:ESA_03643

4. Shikimate 5-Dehydrogenase, EC 1.1.1.25, 1.1.1.282
   NADP + Shikimate <=> NADPH + H+ + 3-Dehydroshikimate  (cytosol)
   Genes: ptp:RCA23_c30470 or kox:KOX_04180 or koc:AB185_05500 or kox:KOX_22725 or koc:AB185_31610 or klw:DA718_22195

5. shikimate:NAD+ 3-oxidoreductase, EC 1.1.1.-, 1.1.1.282
   NAD + Shikimate <=> NADH + H+ + 3-Dehydroshikimate  (cytosol)
   Genes: koc:AB185_31610

6. Quinate:Pyrroloquinoline-Quinone 3-Oxidoreductase, EC 1.1.5.8, 1.1.99.25
   Quinate + Pyrroloquinoline-quinone => 5-Dehydroquinate + PQQH2  (cytosol)
   Genes: kox:KOX_19605 or koc:AB185_19520

7. L-quinate:NADP+ 3-oxidoreductase, EC 1.1.1.282
   NADP + Quinate <=> NADPH + H+ + 5-Dehydroquinate  (cytosol)
   Genes: koc:AB185_31610

8. L-Quinate:Nad+ 3-Oxidoreductase, EC 1.1.1.24, 1.1.1.282
   Quinate + NAD <=> 5-Dehydroquinate + NADH + H+  (cytosol)
   Genes: koc:AB185_31610

9. 2-amino-3,7-dideoxy-D-threo-hept-6-ulosonate synthase, EC 2.2.1.-, 2.2.1.10, 4.1.2.-
   6-deoxy-5-ketofructose 1-phosphate + L-Aspartate4-semialdehyde <=> Hydroxypyruvaldehyde phosphate + 2-Amino-3,7-dideoxy-D-threo-hept-6-ulosonic acid  (cytosol)
   Genes: dov:DSCO28_33870

10. ATP:shikimate 3-phosphotransferase, EC 2.7.1.71
   ATP + Shikimate <=> 3-phosphoshikimate + ADP + H+  (cytosol)
   Genes: kox:KOX_04610 or kox:KOX_12410

11. 3-Phosphoshikimate 1-Carboxyvinyltransferase, EC 2.5.1.19
   Phosphoenolpyruvate + 3-phosphoshikimate => Phosphate + 5-O--1-Carboxyvinyl-3-phosphoshikimate  (cytosol)
   Genes: kox:KOX_16000

12. Chorismate Synthase, EC 4.2.3.5
   5-O--1-Carboxyvinyl-3-phosphoshikimate => Phosphate + Chorismate  (cytosol)
   Genes: clap:NCTC11466_01257 or brv:CFK39_00005 or klw:DA718_08155

13. ANS, EC 4.1.3.27
   L-Glutamine + Chorismate => Anthranilate + Pyruvate + L-Glutamate + H+  (cytosol)
   Genes: kom:HR38_16635 or kox:KOX_18340

14. ANPRT, EC 2.4.2.18
   Anthranilate + PRPP => N-5-phosphoribosyl-anthranilate + PPi + H+  (cytosol)
   Genes: kox:KOX_18340 or daa:AKL17_1428 or reh:H16_A0356

15. Pra Isomerase, EC 5.3.1.24
   N-5-phosphoribosyl-anthranilate <=> 1-(2-carboxyphenylamino)-1-deoxyribulose 5-phosphate  (cytosol)
   Genes: kom:HR38_16625

16. 1-(2-Carboxyphenylamino)-1-deoxy-D-ribulose-5-phosphate, EC 4.1.1.48
   1-(2-carboxyphenylamino)-1-deoxyribulose 5-phosphate + H+ => H2O + CO2 + Indoleglycerol phosphate  (cytosol)
   Genes: kom:HR38_16625

17. (1S,2R)-1-C-(Indol-3-Yl)Glycerol 3-Phosphate D-Glyceraldehyde-3-Phosphate-Lyase, EC 4.1.2.8, 4.2.1.20
   Indoleglycerol phosphate <=> Glyceraldehyde3-phosphate + indol  (cytosol)
   Genes: yre:HEC60_04610 or koc:AB185_23865 or kox:KOX_18325 or kpn:KPN_01253

18. L-Serine hydro-lyase (adding indoleglycerol-phosphate), EC 4.2.1.122, 4.2.1.20
   L-Serine + indol => L-Tryptophan + H2O  (cytosol)
   Genes: yre:HEC60_04610 or koc:AB185_23865 or kox:KOX_18325 or kpn:KPN_01253

19. Chorismate Pyruvate-Lyase (Amino-Accepting; Anthranilate-Forming), EC 4.1.3.27
   NH3 + Chorismate => H2O + Pyruvate + H+ + Anthranilate  (cytosol)
   Genes: kom:HR38_16635 or kox:KOX_18340

20. Chorismate Mutase, EC 5.4.99.5
   Chorismate => Prephenate  (cytosol)
   Genes: kox:KOX_00030 or kox:KOX_00040

21. Prephenate Dehydratase, EC 4.2.1.51, 4.2.1.91
   Prephenate + H+ => Phenylpyruvate + H2O + CO2  (cytosol)
   Genes: byi:BYI23_A026460 or vsa:VSAL_I1534 or pcaf:DSC91_003331 or cvc:BKX93_14295 or ccup:BKK81_22535 or kox:KOX_00340 or bbay:A4V04_08065 or pla:Plav_0286 or bra:BRADO3810 or psea:WY02_02700 or fva:FV113G1_16900 or vfi:VF_1270 or kma:B9H00_07035 or bvv:BHK69_04885 or kox:KOX_00030 or ful:C4N20_13790 or sri:SELR_07540 or rhz:RHPLAN_60260 or bsym:CIT39_14715 or sbh:SBI_02924

22. L-arogenate:2-oxoglutarate aminotransferase, EC 2.6.1.57, 2.6.1.78
   Oxaloacetate + Pretyrosine <=> L-Aspartate + Prephenate  (cytosol)
   Genes: koe:A225_0328

23. Prephenate Dehydrogenase, EC 1.3.1.12
   NAD + Prephenate => NADH + CO2 + p-hydroxyphenylpyruvate  (cytosol)
   Genes: kox:KOX_00040

24. Dahpsyn-Rxn.N, EC 2.5.1.54, 4.1.2.15
   H2O + Phosphoenolpyruvate + D-Erythrose4-phosphate => Phosphate + DAHP  (cytosol)
   Genes: klw:DA718_19500 or kox:KOX_00045 or kpm:KPHS_31550

25. 3-Dehydroquinate-Synthase-Rxn.D, EC 4.2.3.4
   DAHP => Phosphate + 5-Dehydroquinate  (cytosol)
   Genes: kox:KOX_04605

Subsystem: Phenylalanine, tyrosine and tryptophan biosynthesis